Path2Models BMID000000142230: D-Alanine metabolism
Organism: Sinorhizobium meliloti (strain BL225C)
3 reactions and 3 genes.
The model assigns no subsystems; reactions are grouped by the KEGG pathway of their KEGG reaction, so a group may be only a fragment of its pathway. Arrows are two-way because the pipeline did not curate directions.

1. D-alanine:D-alanine ligase (ADP-forming) (MNXR614_i), EC 6.3.2.4
   H(+) + D-alanyl-D-alanine + ADP + phosphate <=> 2 D-alanine zwitterion + ATP  (intracellular)
   Genes: SinmeB_1995
   KEGG R01150

2. D-Alanine:2-oxoglutarate aminotransferase (MNXR629_i), EC 2.6.1.21
   pyruvate + D-glutamate <=> D-alanine zwitterion + 2-oxoglutarate  (intracellular)
   Genes: SinmeB_5444
   KEGG R01148

3. alanine racemase (MNXR626_i), EC 5.1.1.1
   D-alanine zwitterion <=> L-alanine zwitterion  (intracellular)
   Genes: SinmeB_0751
   KEGG R00401